One subsystem of Path2Models BMID000000141561, a genome-scale metabolic model of Lactobacillus reuteri (strain ATCC 55730 / SD2112): 4 reactions and 7 genes.
The model assigns no subsystems; reactions are grouped by the KEGG pathway of their KEGG reaction, so a group may be only a fragment of its pathway. Arrows are two-way because the pipeline did not curate directions.

1. O3-acetyl-L-serine:hydrogen-sulfide 2-amino-2-carboxyethyltransferase, EC 2.5.1.47, 2.5.1.49, 2.5.1.65, 4.2.99.8
   acetate + L-cysteine zwitterion <-> O-acetyl-L-serine zwitterion + hydrogen sulfide  (intracellular)
   Genes: HMPREF0538_20688 or HMPREF0538_20981 or MetaCyc_GH1M_728_MONOMER or MetaCyc_GH1M_1024_MONOMER
   KEGG R00897

2. acetyl-CoA:L-serine O-acetyltransferase, EC 2.3.1.30
   CoA + O-acetyl-L-serine zwitterion <-> acetyl-CoA(4-) + L-serine  (intracellular)
   Genes: MetaCyc_GH1M_1963_MONOMER
   KEGG R00586

3. Succinyl-CoA:L-homoserine O-succinyltransferase, EC 2.3.1.46
   CoA + O-succinyl-L-homoserinate(1-) <-> L-homoserine zwitterion + succinyl-CoA(5-)  (intracellular)
   Genes: HMPREF0538_20980
   KEGG R01777

4. thiosulfate:cyanide sulfurtranserase, EC 2.8.1.1
   H(+) + hydrogen cyanide + trioxidosulfanidosulfate(1-) <-> H(+) + isothiocyanic acid + HSO(3)(-)  (intracellular)
   Genes: MetaCyc_GH1M_227_MONOMER
   KEGG R01931

Genes: HMPREF0538_20688, HMPREF0538_20981, MetaCyc_GH1M_728_MONOMER, MetaCyc_GH1M_1024_MONOMER, HMPREF0538_20980, MetaCyc_GH1M_227_MONOMER, MetaCyc_GH1M_1963_MONOMER

Subsystem: Sulfur metabolism